One subsystem of AGORA2 Streptococcus agalactiae MRI Z1 035, a genome-scale metabolic model of Streptococcus agalactiae MRI Z1 035, version 2.01: 6 reactions and 6 genes.

reaction | equation | compartment | EC | gene rule | PMID
5-Hydroxy-L-Tryptophan Decarboxy-Lyase | 5-hydroxy-L-tryptophan + H+ → CO2 + Serotonin | cytosol | 4.1.1.28 | WP_017648579.1 or SAG0144_RS113730 | -
5-Hydroxykynurenamine Decarboxy-Lyase | 5-hydroxykynurenine + H+ → 5-Hydroxykynurenamine + CO2 | cytosol | 4.1.1.28 | SAG0144_RS113730 or WP_017648579.1 | -
Acetyl Coenzyme A C-Acetyltransferase | 2 Acetyl-CoA ⇌ Acetoacetyl-CoA + CoA | cytosol | 2.3.1.9 | SAG0144_RS117155 or (SAG0144_RS117155 or WP_000796102.1) | -
5-(2-Formylethyl)-4,6-dihydroxypicolinate: NADP+ Oxidoreductase | 5-(beta-Formylethyl)-4,6-dihydroxypicolinate + H2O + NADP+ ⇌ 5-(beta-Carboxyethyl)-4,6-dihydroxypicolinate + 2 H+ + NADPH | cytosol | - | SAG0144_RS121485 or WP_000542446.1 | -
5-(2-Formylethyl)-4,6-dihydroxypicolinate: NAD+ Oxidoreductase | 5-(beta-Formylethyl)-4,6-dihydroxypicolinate + H2O + NAD+ ⇌ 5-(beta-Carboxyethyl)-4,6-dihydroxypicolinate + 2 H+ + NADH | cytosol | - | WP_000542446.1 or SAG0144_RS121485 | -
L-Tryptophan Decarboxy-Lyase | H+ + L-tryptophan → CO2 + Tryptamine | cytosol | 4.1.1.28 | WP_017648579.1 or SAG0144_RS113730 | -

Subsystem: Tryptophan metabolism